Gut microbiome atlas model msp_0779: Glycine, serine and threonine metabolism
Organism: [Clostridium] sp. CAG:417 (metagenomic species pangenome msp_0779)
13 reactions.
The model file names no subsystems; reactions are grouped by the subsystem or pathway that their identifiers have in BiGG, VMH, KEGG or MetaCyc, so a group may be only a fragment of its pathway.

1. ATP:L-aspartate 4-phosphotransferase (rxn00337), EC 2.7.2.4
   ATP + L-Aspartate + H+ ⇌ ADP + 4-Phospho-L-aspartate  (cytosol)

2. L-Aspartate-4-semialdehyde:NADP+ oxidoreductase (phosphorylating) (rxn01643), EC 1.2.1.11
   NADP + Phosphate + L-Aspartate4-semialdehyde ⇌ NADPH + 4-Phospho-L-aspartate  (cytosol)

3. L-Serine:glyoxylate aminotransferase (rxn00424), EC 2.6.1.45
   Glyoxalate + L-Serine ⇌ Glycine + Hydroxypyruvate  (cytosol)

4. L-Threonine acetaldehyde-lyase (rxn00541), EC 4.1.2.5
   Glycine + Acetaldehyde → L-Threonine  (cytosol)

5. D-Glycerate:NADP+ 2-oxidoreductase (rxn01011), EC 1.1.1.26, 1.1.1.29, 1.1.1.81
   NADH + H+ + Hydroxypyruvate → NAD + Glycerate  (cytosol)

6. L-Cystathionine Lysteine-lyase (deaminating) (rxn00742), EC 4.4.1.1
   H2O + Cystathionine ⇌ NH3 + L-Cysteine + 2-Oxobutyrate  (cytosol)

7. ATP:L-homoserine O-phosphotransferase (rxn01300), EC 2.7.1.39
   ATP + L-Homoserine → ADP + O-Phospho-L-homoserine  (cytosol)

8. p-cumic alcohol:NAD+ oxidoreductase (rxn01867), EC 1.2.1.8
   H2O + NAD + Betaine aldehyde → NADH + 2 H+ + BET  (cytosol)

9. p-Cumic alcohol:NADP+ oxidoreductase (rxn01868), EC 1.2.1.8
   H2O + NADP + Betaine aldehyde → NADPH + 2 H+ + BET  (cytosol)

10. L-Allothreonine acetaldehyde-lyase (rxn04142), EC 4.1.2.5
   L-Allothreonine → Glycine + Acetaldehyde  (cytosol)

11. 3-Phosphoserine:2-oxoglutarate aminotransferase (rxn02914), EC 2.6.1.52
   2-Oxoglutarate + phosphoserine ⇌ L-Glutamate + 3-Phosphonooxypyruvate  (cytosol)

12. L-2,4-diaminobutyrate:2-oxoglutarate 4-aminotransferase (rxn04786), EC 2.6.1.76
   L-Glutamate + L-Aspartate4-semialdehyde ⇌ 2-Oxoglutarate + L-2,4-Diaminobutyrate  (cytosol)

13. L-2,4-diaminobutanoate carboxy-lyase (rxn07465), EC 4.1.1.86
   H+ + L-2,4-Diaminobutyrate → CO2 + 1,3-Propanediamine  (cytosol)